Pathway: Starch and sucrose metabolism - Rickettsia rickettsii Colombia
KEGG pathway rrc00500
Organism: Rickettsia rickettsii Colombia (Prokaryotes > Bacteria > Alphaproteobacteria > Rickettsia)
Derived from the reference map by orthology, which does not show that the pathway is active here.
Class: Metabolism > Carbohydrate metabolism

Reactions:
* Cellobiose => D-Glucose. Cellobiose + H2O <=> 2 D-Glucose (R00306, EC 3.2.1.21). Catalysed by beta-glucosidase: RPL_06085.
* Cellodextrin => Cellobiose + D-Glucose. Cellodextrin + (n-2) H2O <=> (n-2) D-Glucose + Cellobiose (R02887, EC 3.2.1.21). Catalysed by beta-glucosidase: RPL_06085.
* beta-D-Glucoside => D-Glucose. beta-D-Glucoside + H2O <=> D-Glucose + ROH (R03527, EC 3.2.1.21). Catalysed by beta-glucosidase: RPL_06085.
